One subsystem of iJO1366 (dn8-bit/Muacc), a genome-scale metabolic model of Escherichia coli str. K-12 substr. MG1655: 10 reactions and 9 genes.

reaction | equation | compartment | EC | gene rule | PMID
phosphoribosylpyrophosphate synthetase | alpha-D-Ribose 5-phosphate + ATP <-> AMP + H+ + 5-Phospho-alpha-D-ribose 1-diphosphate | cytoplasm | 2.7.6.1 | prs | -
ATP phosphoribosyltransferase | ATP + 5-Phospho-alpha-D-ribose 1-diphosphate -> Diphosphate + 1-(5-Phosphoribosyl)-ATP | cytoplasm | 2.4.2.17 | hisG | -
phosphoribosyl-ATP pyrophosphatase | H2O + 1-(5-Phosphoribosyl)-ATP -> Diphosphate + 1-(5-Phosphoribosyl)-AMP + H+ | cytoplasm | 3.6.1.31 | hisI | -
phosphoribosyl-AMP cyclohydrolase | 1-(5-Phosphoribosyl)-AMP + H2O -> 1-(5-Phosphoribosyl)-5-[(5-phosphoribosylamino)methylideneamino]imidazole-4-carboxamide | cytoplasm | 3.5.4.19 | hisI | -
1-(5-phosphoribosyl)-5-[(5-phosphoribosylamino)methylideneamino)imidazole-4-carboxamide isomerase | 1-(5-Phosphoribosyl)-5-[(5-phosphoribosylamino)methylideneamino]imidazole-4-carboxamide <-> 5-[(5-phospho-1-deoxyribulos-1-ylamino)methylideneamino]-1-(5-phosphoribosyl)imidazole-4-carboxamide | cytoplasm | 5.3.1.16 | hisA | -
Imidazole-glycerol-3-phosphate synthase | L-Glutamine + 5-[(5-phospho-1-deoxyribulos-1-ylamino)methylideneamino]-1-(5-phosphoribosyl)imidazole-4-carboxamide -> 5-Amino-1-(5-Phospho-D-ribosyl)imidazole-4-carboxamide + H+ + D-erythro-1-(Imidazol-4-yl)glycerol 3-phosphate + L-Glutamate | cytoplasm | 2.4.2.-, 4.1.3.-, 4.3.2. | hisH and hisF | -
imidazoleglycerol-phosphate dehydratase | D-erythro-1-(Imidazol-4-yl)glycerol 3-phosphate -> 3-(Imidazol-4-yl)-2-oxopropyl phosphate + H2O | cytoplasm | 4.2.1.19 | hisB | -
histidinol-phosphate transaminase | 3-(Imidazol-4-yl)-2-oxopropyl phosphate + L-Glutamate -> L-Histidinol phosphate + 2-Oxoglutarate | cytoplasm | 2.6.1.9 | hisC | -
histidinol-phosphatase | L-Histidinol phosphate + H2O -> L-Histidinol + Phosphate | cytoplasm | 3.1.3.15 | hisB | -
histidinol dehydrogenase | L-Histidinol + 2 Nicotinamide adenine dinucleotide + H2O -> 3 H+ + L-Histidine + 2 Nicotinamide adenine dinucleotide - reduced | cytoplasm | 1.1.1.23 | hisD | -

Genes: hisI, hisA, hisB, hisH, hisF, prs, hisD, hisG, hisC

Subsystem: Histidine Metabolism